A KEGG organism pathway
Organism: Salmonella enterica subsp. enterica serovar 4,[5],12:i:- 08-1736 (Prokaryotes > Bacteria > Enterobacteria > Salmonella)
Projected from a reference pathway through KEGG orthologs, so not all of it need apply to this organism.

Genes:
* SE451236_15320: DNA polymerase III subunit theta [K02345; EC 2.7.7.7]
* SE451236_07340: DNA polymerase III subunit epsilon [K02342; EC 2.7.7.7]
* dnaE (SE451236_07175): DNA polymerase III subunit alpha [K02337; EC 2.7.7.7]
* SE451236_08440: DNA polymerase III subunits gamma and tau [K02343; EC 2.7.7.7]
* SE451236_11855: DNA polymerase III subunit delta' [K02341; EC 2.7.7.7]
* holA (SE451236_09260): DNA polymerase III subunit delta [K02340; EC 2.7.7.7]
* SE451236_05805: DNA polymerase III subunit psi [K02344; EC 2.7.7.7]
* SE451236_05400: DNA polymerase III subunit chi [K02339; EC 2.7.7.7]
* SE451236_01705: DNA polymerase III subunit beta [K02338; EC 2.7.7.7]
* SE451236_04265: DNA helicase [K02314; EC 5.6.2.3]
* dnaG (SE451236_22180): DNA primase [K02316; EC 2.7.7.101]
* SE451236_04310: single-stranded DNA-binding protein [K03111]
* SE451236_07335: ribonuclease H [K03469; EC 3.1.26.4]
* rnhB (SE451236_07170): ribonuclease HII [K03470; EC 3.1.26.4]
* SE451236_00905: DNA polymerase I [K02335; EC 2.7.7.7]
* SE451236_02220: DNA ligase [K01972; EC 6.5.1.2]
* ligA (SE451236_18355): NAD-dependent DNA ligase LigA [K01972; EC 6.5.1.2]

Name of this pathway: DNA replication - Salmonella enterica subsp. enterica serovar 4,[5],12:i:- 08-1736
KEGG pathway seen03030
Class: Genetic Information Processing > Replication and repair
